# Biotin metabolism - Campylobacter lari CCUG 22395
KEGG pathway clq00780
Organism: Campylobacter lari CCUG 22395 (Prokaryotes > Bacteria > Campylobacterota > Campylobacter)
Derived from the reference map by orthology, which does not show that the pathway is active here.
Class: Metabolism > Metabolism of cofactors and vitamins

[Biotin biosynthesis, pimeloyl-ACP/CoA => biotin (module M00123, complete in this genome)]
Step 1: Pimeloyl-[acyl-carrier protein] => 8-Amino-7-oxononanoate. Pimeloyl-[acyl-carrier protein] + L-Alanine <=> 8-Amino-7-oxononanoate + Acyl-carrier protein + CO2 (R10124, EC 2.3.1.47). Catalysed by 8-amino-7-oxononanoate synthase: bioF (UPTC4110_1363).
Step 2: New starting compound: Pimeloyl-CoA => 8-Amino-7-oxononanoate. Pimeloyl-CoA + L-Alanine <=> 8-Amino-7-oxononanoate + CoA + CO2 (R03210, EC 2.3.1.47). Catalysed by 8-amino-7-oxononanoate synthase: bioF.
Step 3: 8-Amino-7-oxononanoate => 7,8-Diaminononanoate. S-Adenosyl-L-methionine + 8-Amino-7-oxononanoate <=> S-Adenosyl-4-methylthio-2-oxobutanoate + 7,8-Diaminononanoate (R03231, EC 2.6.1.62). Catalysed by adenosylmethionine---8-amino-7-oxononanoate aminotransferase: bioA (UPTC4110_1365).
Step 4: 7,8-Diaminononanoate => Dethiobiotin. ATP + 7,8-Diaminononanoate + CO2 <=> ADP + Orthophosphate + Dethiobiotin (R03182, EC 6.3.3.3). Catalysed by dethiobiotin synthetase: bioD (UPTC4110_1366).
Step 5: Dethiobiotin => Biotin. Dethiobiotin + Sulfur donor + 2 S-Adenosyl-L-methionine + 2 e- + 2 H+ <=> Biotin + 2 L-Methionine + 2 5'-Deoxyadenosine (R01078, EC 2.8.1.6). Catalysed by biotin synthase: bioB (UPTC4110_0160).

[Pimeloyl-ACP biosynthesis, BioC-BioH pathway, malonyl-ACP => pimeloyl-ACP (module M00572, partly present)]
Step 1: Malonyl-[acyl-carrier protein] => Malonyl-[acp] methyl ester. S-Adenosyl-L-methionine + Malonyl-[acyl-carrier protein] <=> S-Adenosyl-L-homocysteine + Malonyl-[acp] methyl ester (R09543, EC 2.1.1.197). Catalysed by malonyl-CoA O-methyltransferase: bioC (UPTC4110_1361).
Step 2: Malonyl-[acp] methyl ester => 3-Ketoglutaryl-[acp] methyl ester. Malonyl-[acp] methyl ester + Malonyl-[acyl-carrier protein] <=> 3-Ketoglutaryl-[acp] methyl ester + CO2 + Acyl-carrier protein (R10115, EC 2.3.1.179). Catalysed by 3-oxoacyl-[acyl-carrier-protein] synthase II: fabF (UPTC4110_0293).
Step 3: 3-Ketoglutaryl-[acp] methyl ester => 3-Hydroxyglutaryl-[acp] methyl ester. 3-Ketoglutaryl-[acp] methyl ester + NADPH + H+ <=> 3-Hydroxyglutaryl-[acp] methyl ester + NADP+ (R10116, EC 1.1.1.100). Catalysed by 3-oxoacyl-[acyl-carrier protein] reductase: fabG (UPTC4110_0275).
Step 4: 3-Hydroxyglutaryl-[acp] methyl ester => Enoylglutaryl-[acp] methyl ester. 3-Hydroxyglutaryl-[acp] methyl ester <=> Enoylglutaryl-[acp] methyl ester + H2O (R10117, EC 4.2.1.59). Catalysed by 3-hydroxyacyl-[acyl-carrier-protein] dehydratase: fabZ (UPTC4110_1378).
Step 5: Enoylglutaryl-[acp] methyl ester => Glutaryl-[acp] methyl ester. Reaction R10118. No gene is listed for this step.
Step 6: Glutaryl-[acp] methyl ester => 3-Ketopimeloyl-[acp] methyl ester. Glutaryl-[acp] methyl ester + Malonyl-[acyl-carrier protein] <=> 3-Ketopimeloyl-[acp] methyl ester + CO2 + Acyl-carrier protein (R10119, EC 2.3.1.179). Catalysed by 3-oxoacyl-[acyl-carrier-protein] synthase II: fabF.
Step 7: 3-Ketopimeloyl-[acp] methyl ester => 3-Hydroxypimeloyl-[acp] methyl ester. 3-Ketopimeloyl-[acp] methyl ester + NADPH + H+ <=> 3-Hydroxypimeloyl-[acp] methyl ester + NADP+ (R10120, EC 1.1.1.100). Catalysed by 3-oxoacyl-[acyl-carrier protein] reductase: fabG.
Step 8: 3-Hydroxypimeloyl-[acp] methyl ester => Enoylpimeloyl-[acp] methyl ester. 3-Hydroxypimeloyl-[acp] methyl ester <=> Enoylpimeloyl-[acp] methyl ester + H2O (R10121, EC 4.2.1.59). Catalysed by 3-hydroxyacyl-[acyl-carrier-protein] dehydratase: fabZ.
Step 9: Enoylpimeloyl-[acp] methyl ester => Pimeloyl-[acyl-carrier protein] methyl ester. Reaction R10122. No gene is listed for this step.
Step 10: Pimeloyl-[acyl-carrier protein] methyl ester => Pimeloyl-[acyl-carrier protein]. Pimeloyl-[acyl-carrier protein] methyl ester + H2O <=> Pimeloyl-[acyl-carrier protein] + Methanol (R09725, EC 3.1.1.85). Catalysed by pimeloyl-[acyl-carrier protein] methyl ester esterase: UPTC4110_1362.

[Further reactions]
8-Amino-7-(carboxyamino)nonanoate => Dethiobiotin. 8-Amino-7-(carboxyamino)nonanoate + ATP <=> Dethiobiotin + ADP + Orthophosphate (R12934, EC 6.3.3.3). Catalysed by dethiobiotin synthetase: bioD.
Biotin => Biotinyl-5'-AMP. ATP + Biotin <=> Diphosphate + Biotinyl-5'-AMP (R01074, EC 6.3.4.15). Catalysed by BirA family transcriptional regulator, biotin operon repressor / biotin---[acetyl-CoA-carboxylase] ligase: birA (UPTC4110_0185).
Biotinyl-5'-AMP => Holo-[carboxylase]. Biotinyl-5'-AMP + Apo-[carboxylase] <=> AMP + Holo-[carboxylase] (R05145, EC 6.3.4.15). Catalysed by BirA family transcriptional regulator, biotin operon repressor / biotin---[acetyl-CoA-carboxylase] ligase: birA.

[Modules complete in this genome]
Biotin biosynthesis, pimeloyl-ACP/CoA => biotin (M00123)
